Path2Models BMID000000142652: Pentose and glucuronate interconversions
Organism: Helicobacter pylori (strain F16)
2 reactions and 2 genes.
The model assigns no subsystems; reactions are grouped by the KEGG pathway of their KEGG reaction, so a group may be only a fragment of its pathway. Arrows are two-way because the pipeline did not curate directions.

reaction | equation | compartment | EC | gene rule | PMID
D-Ribulose-5-phosphate 3-epimerase | D-xylulose 5-phosphate(2-) ⇌ D-ribulose 5-phosphate(2-) | intracellular | 5.1.3.1 | HPF16_1444 | -
UTP:alpha-D-glucose-1-phosphate uridylyltransferase | H(+) + diphosphate(3-) + UDP-D-glucose(2-) ⇌ H(+) + UTP (3-) + alpha-D-glucose 1-phosphate(2-) | intracellular | 2.7.7.9 | HPF16_0655 | -